A KEGG organism pathway
Organism: Chryseobacterium sp. 3008163 (Prokaryotes > Bacteria > Bacteroidota > Chryseobacterium)
Derived from the reference map by orthology, which does not show that the pathway is active here.
Only part of this genome's gene assignments is listed here.

Reactions:
* 3-[(3aS,4S,5R,7aS)-5-Hydroxy-7a-methyl-1-oxooctahydro-1H-inden-4-yl]-3-oxopropanoyl-CoA => Acetyl-CoA + (3aS,4S,5R,7aS)-5-Hydroxy-7a-methyl-1-oxooctahydro-1H-indene-4-carboxyl-CoA. 3-[(3aS,4S,5R,7aS)-5-Hydroxy-7a-methyl-1-oxooctahydro-1H-inden-4-yl]-3-oxopropanoyl-CoA + CoA <=> (3aS,4S,5R,7aS)-5-Hydroxy-7a-methyl-1-oxooctahydro-1H-indene-4-carboxyl-CoA + Acetyl-CoA (R13479, EC 2.3.1.16). Catalysed by acetyl-CoA acyltransferase: EAG08_00010, EAG08_21390.
* 9-Carboxy-6-methyl-3,7-dioxononanoyl-CoA => Acetyl-CoA + 7-Carboxy-4-methyl-5-oxoheptanoyl-CoA. 9-Carboxy-6-methyl-3,7-dioxononanoyl-CoA + CoA <=> 7-Carboxy-4-methyl-5-oxoheptanoyl-CoA + Acetyl-CoA (R13483, EC 2.3.1.16). Catalysed by acetyl-CoA acyltransferase: EAG08_00010, EAG08_21390.
* 3,24-Dioxocholest-4-en-26-oyl-CoA => Propanoyl-CoA + 3-Oxochol-4-en-24-oyl-CoA. 3,24-Dioxocholest-4-en-26-oyl-CoA + CoA <=> 3-Oxochol-4-en-24-oyl-CoA + Propanoyl-CoA (R13467, EC 2.3.1.16). Catalysed by acetyl-CoA acyltransferase: EAG08_00010, EAG08_21390.
* 3,22-Dioxochol-4-en-24-oyl-CoA => Acetyl-CoA + 3-Oxopregnene-20-carboxyl-CoA. 3,22-Dioxochol-4-en-24-oyl-CoA + CoA <=> 3-Oxopregnene-20-carboxyl-CoA + Acetyl-CoA (R13471, EC 2.3.1.16). Catalysed by acetyl-CoA acyltransferase: EAG08_00010, EAG08_21390.

The pathway described above: Steroid degradation - Chryseobacterium sp. 3008163
KEGG pathway chrs00984
Class: Metabolism > Xenobiotics biodegradation and metabolism
